# Phosphatidylcholine Biosynthesis PC(22:0/22:5(7Z,10Z,13Z,16Z,19Z)) (SMP0080825, PW081841)

Organism: Bos taurus
Category: Metabolite Pathway / Metabolic
Propagated by homology from SMP0014820

## Summary
Phosphatidylcholines (PC) are a class of phospholipids that incorporate a phosphocholine headgroup into a diacylglycerol backbone. They are the most abundant phospholipid in eukaryotic cell membranes and has both structural and signalling roles. In eukaryotes, there exist two phosphatidylcholine biosynthesis pathways: the Kennedy pathway and the methylation pathway. The Kennedy pathway begins with the direct phosphorylation of free choline into phosphocholine followed by conversion into CDP-choline and subsequently phosphatidylcholine. It is the major synthesis route in animals. The methylation pathway involves the 3 successive methylations of phosphatidylethanolamine to form phosphatidylcholine. The first reaction of the Kennedy pathway involves the cytosol-localized enzyme choline/ethanolamine kinase catalyzing the conversion of choline into phosphocholine. Second, choline-phosphate cytidylyltransferase, localized to the endoplasmic reticulum membrane, catalyzes the conversion of phosphocholine to CDP-choline. Last, choline/ethanolaminephosphotransferase catalyzes phosphatidylcholine biosynthesis from CDP-choline. It requires either magnesium or manganese ions as cofactors. A parallel Kennedy pathway forms phosphatidylethanolamine from ethanolamine - the only difference being a different enzyme, ethanolamine-phosphate cytidylyltransferase, catalyzing the second step. Phosphatidylethanolamine is also synthesized from phosphatidylserine in the mitochondrial membrane by phosphatidylserine decarboxylase. Phosphatidylethanolamine funnels into the methylation pathway in which phosphatidylethanolamine N-methyltransferase (PEMT) then catalyzes three sequential N-methylation steps to convert phosphatidylethanolamine to phosphatidylcholine. PEMT uses S-adenosyl-L-methionine as a methyl donor.

## Proteins
Phosphatidylethanolamine N-methyltransferase (PEMT, Q7YRH6); Phosphatidylserine decarboxylase proenzyme, mitochondrial (PISD, Q58DH2); Ethanolamine-phosphate cytidylyltransferase (PCYT2, Q5EA75); Choline kinase alpha (CHKA, F1MI39); Ethanolaminephosphotransferase 1 (SELENOI, Q17QM4)

## Metabolites
Adenosine diphosphate; Adenosine triphosphate; CDP-Choline; CDP-Ethanolamine; Carbon dioxide; Choline; Cytidine monophosphate; Cytidine triphosphate; DG(22:0/22:5(7Z,10Z,13Z,16Z,19Z)/0:0); Ethanolamine; Hydrogen Ion; O-Phosphoethanolamine; PC(22:0/22:5(7Z,10Z,13Z,16Z,19Z)); PE(22:0/22:5(7Z,10Z,13Z,16Z,19Z)); PE-NMe(22:0/22:5(7Z,10Z,13Z,16Z,19Z)); PE-NMe2(22:0/22:5(7Z,10Z,13Z,16Z,19Z)); PS(22:0/22:5(7Z,10Z,13Z,16Z,19Z)); Phosphorylcholine; Pyrophosphate; S-Adenosylhomocysteine; S-Adenosylmethionine

## Reactions and transport
1. PS(22:0/22:5(7Z,10Z,13Z,16Z,19Z)) => PE(22:0/22:5(7Z,10Z,13Z,16Z,19Z)) + Carbon dioxide; catalysed by Phosphatidylserine decarboxylase proenzyme, mitochondrial (PISD)
2. Transport: PE(22:0/22:5(7Z,10Z,13Z,16Z,19Z)) [Mitochondrial Inner Membrane] => PE(22:0/22:5(7Z,10Z,13Z,16Z,19Z)) [Mitochondrial membrane]
3. Transport: PE(22:0/22:5(7Z,10Z,13Z,16Z,19Z)) [Endoplasmic Reticulum Membrane] => PE(22:0/22:5(7Z,10Z,13Z,16Z,19Z)) [Mitochondrial membrane]
4. PE(22:0/22:5(7Z,10Z,13Z,16Z,19Z)) + S-Adenosylmethionine => S-Adenosylhomocysteine + PE-NMe(22:0/22:5(7Z,10Z,13Z,16Z,19Z)); catalysed by Phosphatidylethanolamine N-methyltransferase (PEMT)
5. PE-NMe(22:0/22:5(7Z,10Z,13Z,16Z,19Z)) + S-Adenosylmethionine => S-Adenosylhomocysteine + PE-NMe2(22:0/22:5(7Z,10Z,13Z,16Z,19Z)); catalysed by Phosphatidylethanolamine N-methyltransferase (PEMT); EC 2.1.1.71
6. PE-NMe2(22:0/22:5(7Z,10Z,13Z,16Z,19Z)) + S-Adenosylmethionine => PC(22:0/22:5(7Z,10Z,13Z,16Z,19Z)) + S-Adenosylhomocysteine; catalysed by Phosphatidylethanolamine N-methyltransferase (PEMT); EC 2.1.1.71
7. Transport: PC(22:0/22:5(7Z,10Z,13Z,16Z,19Z)) [Endoplasmic Reticulum Membrane] => PC(22:0/22:5(7Z,10Z,13Z,16Z,19Z)) [Mitochondrial membrane]
8. Ethanolamine + Adenosine triphosphate => Adenosine diphosphate + Hydrogen Ion + O-Phosphoethanolamine; catalysed by Choline kinase alpha (CHKA); EC 2.7.1.82
9. Cytidine triphosphate + O-Phosphoethanolamine => CDP-Ethanolamine + Pyrophosphate; catalysed by Ethanolamine-phosphate cytidylyltransferase (PCYT2); EC 2.7.7.14
10. CDP-Ethanolamine + DG(22:0/22:5(7Z,10Z,13Z,16Z,19Z)/0:0) => Cytidine monophosphate + PE(22:0/22:5(7Z,10Z,13Z,16Z,19Z)); catalysed by Ethanolaminephosphotransferase 1 (SELENOI)
11. Choline + Adenosine triphosphate => Adenosine diphosphate + Phosphorylcholine; catalysed by Choline kinase alpha (CHKA)
12. Cytidine triphosphate + Phosphorylcholine => CDP-Choline + Pyrophosphate; catalysed by Ethanolamine-phosphate cytidylyltransferase (PCYT2); EC 2.7.7.15
13. DG(22:0/22:5(7Z,10Z,13Z,16Z,19Z)/0:0) + CDP-Choline => Cytidine monophosphate + PC(22:0/22:5(7Z,10Z,13Z,16Z,19Z)) + Hydrogen Ion; catalysed by Ethanolaminephosphotransferase 1 (SELENOI)

## References
PMID 16305752, PMID 19393038, PMID 6859873